ML_bin_25_pep (JianfengLiu1/Biohydrogen_GEMs_iMeta): Membrane Lipid Metabolism
Organism: an organism or community that the file does not name
35 reactions and 7 genes.
The model file names no subsystems; reactions are grouped by the subsystem or pathway that their identifiers have in BiGG, VMH, KEGG or MetaCyc, so a group may be only a fragment of its pathway.

reaction | equation | compartment | EC | gene rule | PMID
ACACT7r: Acetyl-CoA C-acyltransferase (tetradecanoyl-CoA) (r) | Acetyl-CoA + Tetradecanoyl-CoA (n-C14:0CoA) <-> 3-Oxohexadecanoyl-CoA + CoA | cytosol | 2.3.1.155, 2.3.1.16, 2.3.1.9 | - | -
HACD7: 3-hydroxyacyl-CoA dehydrogenase (3-oxohexadecanoyl-CoA) | 3-Oxohexadecanoyl-CoA + H+ + NADH <-> (S)-3-Hydroxyhexadecanoyl-CoA + NAD+ | cytosol | 1.1.1.211, 1.1.1.35 | ML_bin_25_GM000064 or ML_bin_25_GM000065 | -
ECOAH7: 3-hydroxyacyl-CoA dehydratase (3-hydroxyhexadecanoyl-CoA) | (S)-3-Hydroxyhexadecanoyl-CoA <-> H2O + Trans-Hexadec-2-enoyl-CoA | cytosol | 4.2.1.17, 4.2.1.74 | ML_bin_25_GM000064 or ML_bin_25_GM000065 | -
CTECOAI7: 3-cis-2-trans-enoyl-CoA isomerase | Hexadecenoyl-CoA (n-C16:1CoA) <-> Trans-Hexadec-2-enoyl-CoA | cytosol | 5.3.3.8 | ML_bin_25_GM000065 | -
HACD7i: 3-hydroxyacyl-CoA dehydrogenase (3-oxohexadecanoyl-CoA) | (S)-3-Hydroxyhexadecanoyl-CoA + NAD+ -> 3-Oxohexadecanoyl-CoA + H+ + NADH | cytosol | 1.1.1.211, 1.1.1.35 | ML_bin_25_GM000064 or ML_bin_25_GM000065 | -
ACCOAC: Acetyl-CoA carboxylase | Acetyl-CoA + ATP + Bicarbonate -> ADP + H+ + Malonyl CoA + Phosphate | cytosol | 6.4.1.2 | ML_bin_25_GM001934 | -
MCOATA: Malonyl-CoA-ACP transacylase | Acyl carrier protein + Malonyl CoA <-> CoA + Malonyl-[acyl-carrier protein] | cytosol | 2.3.1.-, 2.3.1.0, 2.3.1.39, 2.3.1.85, 2.3.1.86 | ML_bin_25_GM002426 | -
ACOAD2f: Acyl-CoA dehydrogenase (hexanoyl-CoA) | FAD + Hexanoyl-CoA (n-C6:0CoA) <-> FADH2 + Trans-Hex-2-enoyl-CoA | cytosol | 1.3.99.3 | ML_bin_25_GM001297 | -
ECOAH2: 3-hydroxyacyl-CoA dehydratase (3-hydroxyhexanoyl-CoA) | (S)-3-Hydroxyhexanoyl-CoA <-> H2O + Trans-Hex-2-enoyl-CoA | cytosol | 4.2.1.17, 4.2.1.74 | ML_bin_25_GM000064 or ML_bin_25_GM000065 | -
ACOAD5f: Acyl-CoA dehydrogenase (dodecanoyl-CoA) | Dodecanoyl-CoA (n-C12:0CoA) + FAD <-> Trans-Dodec-2-enoyl-CoA + FADH2 | cytosol | 1.3.3.6, 1.3.8.7, 1.3.8.8, 1.3.99.-, 1.3.99.3 | - | -
ECOAH5: 3-hydroxyacyl-CoA dehydratase (3-hydroxydodecanoyl-CoA) | (S)-3-Hydroxydodecanoyl-CoA <-> Trans-Dodec-2-enoyl-CoA + H2O | cytosol | 4.2.1.17, 4.2.1.74 | ML_bin_25_GM000064 or ML_bin_25_GM000065 | -
ACOAD8f: Acyl-CoA dehydrogenase (octadecanoyl-CoA) | FAD + Stearoyl-CoA (n-C18:0CoA) <-> FADH2 + Trans-Octadec-2-enoyl-CoA | cytosol | - | - | -
CTECOAI8: 3-cis-2-trans-enoyl-CoA isomerase | Octadecenoyl-CoA (n-C18:1CoA) <-> Trans-Octadec-2-enoyl-CoA | cytosol | 5.3.3.8 | ML_bin_25_GM000065 | -
ECOAH8: 3-hydroxyacyl-CoA dehydratase (3-hydroxyoctadecanoyl-CoA) | (S)-3-Hydroxyoctadecanoyl-CoA <-> H2O + Trans-Octadec-2-enoyl-CoA | cytosol | 4.2.1.134, 4.2.1.17 | ML_bin_25_GM000064 or ML_bin_25_GM000065 | -
CTECOAI6: 3-cis-2-trans-enoyl-CoA isomerase | Tetradecenoyl-CoA (n-C14:1CoA) <-> Trans-Tetradec-2-enoyl-CoA | cytosol | 5.3.3.8 | ML_bin_25_GM000065 | -
ECOAH6: 3-hydroxyacyl-CoA dehydratase (3-hydroxytetradecanoyl-CoA) | (S)-3-Hydroxytetradecanoyl-CoA <-> H2O + Trans-Tetradec-2-enoyl-CoA | cytosol | 4.2.1.17, 4.2.1.74 | ML_bin_25_GM000064 or ML_bin_25_GM000065 | -
ACOAD1f: Acyl-CoA dehydrogenase (butanoyl-CoA) | Butanoyl-CoA + FAD -> Crotonoyl-CoA + FADH2 | cytosol | 1.3.3.6, 1.3.8.1, 1.3.8.7, 1.3.99.-, 1.3.99.3 | ML_bin_25_GM001297 | -
ACOAD1fr: Acyl-CoA dehydrogenase (butanoyl-CoA) | Crotonoyl-CoA + FADH2 -> Butanoyl-CoA + FAD | cytosol | - | ML_bin_25_GM001297 or ML_bin_25_GM002148 | -
ECOAH1: 3-hydroxyacyl-CoA dehydratase (3-hydroxybutanoyl-CoA) | (S)-3-Hydroxybutanoyl-CoA <-> Crotonoyl-CoA + H2O | cytosol | 4.2.1.150, 4.2.1.17, 4.2.1.55 | ML_bin_25_GM000064 or ML_bin_25_GM000065 | -
ECOAH3: 3-hydroxyacyl-CoA dehydratase (3-hydroxyoctanoyl-CoA) | (S)-3-Hydroxyoctanoyl-CoA <-> H2O + Trans-Oct-2-enoyl-CoA | cytosol | 4.2.1.17, 4.2.1.74 | ML_bin_25_GM000064 or ML_bin_25_GM000065 | -
ECOAH4: 3-hydroxyacyl-CoA dehydratase (3-hydroxydecanoyl-CoA) | (S)-3-Hydroxydecanoyl-CoA <-> Trans-Dec-2-enoyl-CoA + H2O | cytosol | 4.2.1.17, 4.2.1.74 | ML_bin_25_GM000064 or ML_bin_25_GM000065 | -
HACD1: 3-hydroxyacyl-CoA dehydrogenase (acetoacetyl-CoA) | Acetoacetyl-CoA + H+ + NADH <-> (S)-3-Hydroxybutanoyl-CoA + NAD+ | cytosol | 1.1.1.35 | ML_bin_25_GM000064 or ML_bin_25_GM000065 | -
HACD1i: 3-hydroxyacyl-CoA dehydrogenase (acetoacetyl-CoA) | (S)-3-Hydroxybutanoyl-CoA + NAD+ -> Acetoacetyl-CoA + H+ + NADH | cytosol | 1.1.1.35 | ML_bin_25_GM000064 or ML_bin_25_GM000065 or ML_bin_25_GM002163 | -
HACD2: 3-hydroxyacyl-CoA dehydrogenase (3-oxohexanoyl-CoA) | 3-Oxohexanoyl-CoA + H+ + NADH <-> (S)-3-Hydroxyhexanoyl-CoA + NAD+ | cytosol | 1.1.1.211, 1.1.1.35 | ML_bin_25_GM000064 or ML_bin_25_GM000065 | -
HACD2i: 3-hydroxyacyl-CoA dehydrogenase (3-oxohexanoyl-CoA) | (S)-3-Hydroxyhexanoyl-CoA + NAD+ -> 3-Oxohexanoyl-CoA + H+ + NADH | cytosol | 1.1.1.211, 1.1.1.35 | ML_bin_25_GM000064 or ML_bin_25_GM000065 | -
HACD3: 3-hydroxyacyl-CoA dehydrogenase (3-oxooctanoyl-CoA) | 3-Oxooctanoyl-CoA + H+ + NADH <-> (S)-3-Hydroxyoctanoyl-CoA + NAD+ | cytosol | 1.1.1.211, 1.1.1.35 | ML_bin_25_GM000064 or ML_bin_25_GM000065 | -
HACD3i: 3-hydroxyacyl-CoA dehydrogenase (3-oxooctanoyl-CoA) | (S)-3-Hydroxyoctanoyl-CoA + NAD+ -> 3-Oxooctanoyl-CoA + H+ + NADH | cytosol | 1.1.1.211, 1.1.1.35 | ML_bin_25_GM000064 or ML_bin_25_GM000065 | -
HACD4: 3-hydroxyacyl-CoA dehydrogenase (3-oxodecanoyl-CoA) | 3-Oxodecanoyl-CoA + H+ + NADH <-> (S)-3-Hydroxydecanoyl-CoA + NAD+ | cytosol | 1.1.1.211, 1.1.1.35 | ML_bin_25_GM000064 or ML_bin_25_GM000065 | -
HACD4i: 3-hydroxyacyl-CoA dehydrogenase (3-oxodecanoyl-CoA) | (S)-3-Hydroxydecanoyl-CoA + NAD+ -> 3-Oxodecanoyl-CoA + H+ + NADH | cytosol | 1.1.1.211, 1.1.1.35 | ML_bin_25_GM000064 or ML_bin_25_GM000065 | -
HACD5: 3-hydroxyacyl-CoA dehydrogenase (3-oxododecanoyl-CoA) | 3-Oxododecanoyl-CoA + H+ + NADH <-> (S)-3-Hydroxydodecanoyl-CoA + NAD+ | cytosol | 1.1.1.211, 1.1.1.35 | ML_bin_25_GM000064 or ML_bin_25_GM000065 | -
HACD5i: 3-hydroxyacyl-CoA dehydrogenase (3-oxododecanoyl-CoA) | (S)-3-Hydroxydodecanoyl-CoA + NAD+ -> 3-Oxododecanoyl-CoA + H+ + NADH | cytosol | 1.1.1.211, 1.1.1.35 | ML_bin_25_GM000064 or ML_bin_25_GM000065 | -
HACD6: 3-hydroxyacyl-CoA dehydrogenase (3-oxotetradecanoyl-CoA) | 3-Oxotetradecanoyl-CoA + H+ + NADH <-> (S)-3-Hydroxytetradecanoyl-CoA + NAD+ | cytosol | 1.1.1.211, 1.1.1.35 | ML_bin_25_GM000064 or ML_bin_25_GM000065 | -
HACD6i: 3-hydroxyacyl-CoA dehydrogenase (3-oxotetradecanoyl-CoA) | (S)-3-Hydroxytetradecanoyl-CoA + NAD+ -> 3-Oxotetradecanoyl-CoA + H+ + NADH | cytosol | 1.1.1.211, 1.1.1.35 | ML_bin_25_GM000064 or ML_bin_25_GM000065 | -
HACD8: 3-hydroxyacyl-CoA dehydrogenase (3-oxooctadecanoyl-CoA), peroxisomal | 3-Oxooctadecanoyl-CoA + H+ + NADH <-> (S)-3-Hydroxyoctadecanoyl-CoA + NAD+ | cytosol | 1.1.1.35 | ML_bin_25_GM000064 or ML_bin_25_GM000065 | -
HACD8i: 3-hydroxyacyl-CoA dehydrogenase (3-oxooctadecanoyl-CoA) | (S)-3-Hydroxyoctadecanoyl-CoA + NAD+ -> 3-Oxooctadecanoyl-CoA + H+ + NADH | cytosol | 1.1.1.35 | ML_bin_25_GM000064 or ML_bin_25_GM000065 | -